One subsystem of AGORA2 Staphylococcus aureus M0306, a genome-scale metabolic model of Staphylococcus aureus M0306, version 2.01: 11 reactions and 11 genes.

reaction | equation | compartment | EC | gene rule | PMID
3-deoxy-D-arabino-heptulosonate 7-phosphate synthetase | D-Erythrose 4-phosphate + H2O + Phosphoenolpyruvate → 2-Dehydro-3-deoxy-D-arabino-heptonate 7-phosphate + phosphate | cytosol | 4.1.2.15 | UGQ_RS12540 and unknown genes | -
3-dehydroquinate synthase | 2-Dehydro-3-deoxy-D-arabino-heptonate 7-phosphate → 3-Dehydroquinate + phosphate | cytosol | 4.2.3.4 | UGQ_RS11230 | -
3-dehydroquinate dehydratase, irreversible | 3-Dehydroquinate → 3-Dehydroshikimate + H2O | cytosol | 4.2.1.10 | UGQ_RS07690 | -
shikimate dehydrogenase | 3-Dehydroshikimate + H+ + NADPH ⇌ NADP+ + Shikimate | cytosol | 1.1.1.25 | UGQ_RS11865 | -
shikimate kinase | ATP + Shikimate → ADP + H+ + Shikimate 5-phosphate | cytosol | 2.7.1.71 | 1158521.3.1517_1.peg | -
3-phosphoshikimate 1-carboxyvinyltransferase | Phosphoenolpyruvate + Shikimate 5-phosphate ⇌ 5-O-(1-Carboxyvinyl)-3-phosphoshikimate + phosphate | cytosol | 2.5.1.19 | 1158521.3.1442_6.peg | -
chorismate synthase | 5-O-(1-Carboxyvinyl)-3-phosphoshikimate → chorismate + phosphate | cytosol | 4.2.3.5 | 1158521.3.1444.peg | -
chorismate mutase | chorismate → Prephenate | cytosol | 5.4.99.5 | 1158521.3.1712_10.peg | -
L-arogenate:2-oxoglutarate aminotransferase | L-Arogenate + Oxaloacetate ⇌ L-aspartate + Prephenate | cytosol | 2.6.1.57 | 1158521.3.1910_21.peg or 1158521.3.641_17.peg | -
prephenate dehydratase | H+ + Prephenate → CO2 + H2O + keto-phenylpyruvate | cytosol | 4.2.1.51 | 1158521.3.1888_13.peg | -
Phenylalanine Transaminase | 2-Oxoglutarate + L-phenylalanine ⇌ L-glutamate + keto-phenylpyruvate | cytosol | 2.6.1.1, 2.6.1.42, 2.6.1.5, 2.6.1.57, 2.6.1.58, 2.6.1.9 | 1158521.3.1910_21.peg or 1158521.3.641_17.peg | -

Genes: 1158521.3.1712_10.peg, 1158521.3.1444.peg, UGQ_RS12540, UGQ_RS11230, UGQ_RS07690, 1158521.3.1910_21.peg, 1158521.3.641_17.peg, 1158521.3.1888_13.peg, 1158521.3.1442_6.peg, UGQ_RS11865, 1158521.3.1517_1.peg

Subsystem: Phenylalanine metabolism